Inorganic Ion Transport and Metabolism in an organism or community that the file does not name
Subsystem of GCF_000024405.1 (allons42/eBiota), a genome-scale metabolic model of an organism or community that the file does not name. It holds 43 reactions and 27 genes.
The model file names no subsystems; reactions are grouped by the subsystem or pathway that their identifiers have in BiGG, VMH, KEGG or MetaCyc, so a group may be only a fragment of its pathway.

1. Chloride transport out via proton antiport (2:1) (periplasm)
   H+ [cytosol] + 2 Chloride [periplasm] -> 2 Chloride [cytosol] + H+ [periplasm]
   Genes: WP_012860017.1 or WP_012861636.1

2. FMNH2-dependent monooxygenase, EC 1.14.14.5
   Reduced FMN + Isethionic acid + O2 -> FMN + Glycolaldehyde + H+ + H2O + Sulfite  (cytosol)

3. FMNH2-dependent monooxygenase (methanesulfonate), EC 1.14.14.5
   Reduced FMN + Methanesulfonate + O2 -> Formaldehyde + FMN + H+ + H2O + Sulfite  (cytosol)

4. FMNH2-dependent monooxygenase (ethanesulfonate)
   Ethanesulfonate + Reduced FMN + O2 -> Acetaldehyde + FMN + H+ + H2O + Sulfite  (cytosol)

5. FMNH2-dependent monooxygenase (butanesulfonate), EC 1.14.14.5
   Butanesulfonate + Reduced FMN + O2 -> Butanal + FMN + H+ + H2O + Sulfite  (cytosol)

6. FMNH2-dependent monooxygenase (sulfoacetate)
   Reduced FMN + O2 + Sulfoacetate -> FMN + Glyoxylate + H+ + H2O + Sulfite  (cytosol)

7. Iron (II) transport via ABC system (periplasm)
   ATP [cytosol] + H2O [cytosol] + Fe2+ [periplasm] -> ADP [cytosol] + Fe2+ [cytosol] + H+ [cytosol] + Phosphate [cytosol]
   Genes: WP_012862608.1

8. Iron (+2) transport in via permease (no H+)
   Fe2+ [periplasm] -> Fe2+ [cytosol]
   Genes: WP_012862987.1

9. Iron transport from ferric-dicitrate via ABC system (periplasm)
   ATP [cytosol] + H2O [cytosol] + Fe(III)dicitrate [periplasm] -> ADP [cytosol] + 2 Citrate [cytosol] + Fe3+ [cytosol] + H+ [cytosol] + Phosphate [cytosol]
   Genes: WP_012861286.1

10. Fe-enterobactin transport via ABC system (periplasm), EC 3.6.3.34
   ATP [cytosol] + H2O [cytosol] + Fe-enterobactin [periplasm] -> ADP [cytosol] + Fe-enterobactin [cytosol] + H+ [cytosol] + Phosphate [cytosol]

11. Fe-enterobactin reduction (Fe(III)-unloading)
   Flavin adenine dinucleotide reduced + 2 Fe-enterobactin -> 2 Enterochelin + Flavin adenine dinucleotide oxidized + 2 Fe2+ + 2 H+  (cytosol)

12. Enterochelin transport (secretion periplasm)
   Enterochelin [periplasm] + H+ [periplasm] -> H+ [cytosol] + Enterochelin [extracellular space]

13. Mercury (Hg+2) ABC transporter (periplasm)
   ATP [cytosol] + H2O [cytosol] + Hg2+ [cytosol] -> ADP [cytosol] + H+ [cytosol] + Phosphate [cytosol] + Hg2+ [periplasm]
   Genes: WP_012862002.1

14. Potassium transport in via proton symport (periplasm)
   H+ [periplasm] + Potassium [periplasm] -> H+ [cytosol] + Potassium [cytosol]
   Genes: WP_012861473.1 or (WP_012859732.1 and WP_012862517.1)

15. Magnesium (Mg+2) ABC transporter (ubtake, periplasm), EC 3.6.3.2
   ATP [cytosol] + H2O [cytosol] + Magnesium [periplasm] -> ADP [cytosol] + H+ [cytosol] + Magnesium [cytosol] + Phosphate [cytosol]
   Genes: WP_012860175.1 or WP_012861369.1 or WP_012862011.1

16. Molybdate transport via ABC system (periplasm), EC 3.6.3.29
   ATP [cytosol] + H2O [cytosol] + Molybdate [periplasm] -> ADP [cytosol] + H+ [cytosol] + Molybdate [cytosol] + Phosphate [cytosol]
   Genes: WP_012859583.1 or WP_012860623.1 or WP_012860937.1

17. Nitrious oxide transport (diffusion)
   Nitrous oxide [periplasm] <-> Nitrous oxide [cytosol]
   Genes: none (spontaneous)

18. Ammonia reversible transport (periplasm)
   Ammonium [periplasm] <-> Ammonium [cytosol]
   Genes: none (spontaneous)

19. Nitrite transport in via proton symport, reversible (periplasm)
   H+ [periplasm] + Nitrite [periplasm] <-> H+ [cytosol] + Nitrite [cytosol]
   Genes: WP_012862588.1

20. Phosphate transport via ABC system (uptake, periplasm), EC 3.6.3.27
   ATP [cytosol] + H2O [cytosol] + Phosphate [periplasm] -> ADP [cytosol] + H+ [cytosol] + 2 Phosphate [cytosol]
   Genes: WP_012859774.1 or WP_012861578.1 or WP_012863487.1

21. Salmochelin S4 Fe III transport via ABC system periplasm
   ATP [cytosol] + H2O [cytosol] + Salmochelin-S4-Fe-III [periplasm] -> ADP [cytosol] + H+ [cytosol] + Phosphate [cytosol] + Salmochelin-S4-Fe-III [cytosol]
   Genes: WP_012860112.1

22. Salmochelin S4 Fe III reduction Fe III unloading
   Flavin adenine dinucleotide reduced + 2 Salmochelin-S4-Fe-III -> Flavin adenine dinucleotide oxidized + 2 Fe2+ + 2 H+ + 2 Salmochelin-S4  (cytosol)

23. Salmochelin S4 transport secretion periplasm
   H+ [periplasm] + Salmochelin-S4 [periplasm] -> H+ [cytosol] + Salmochelin-S4 [extracellular space]

24. Sulfate transport via ABC system (periplasm), EC 3.6.3.25
   ATP [cytosol] + H2O [cytosol] + Sulfate [periplasm] -> ADP [cytosol] + H+ [cytosol] + Phosphate [cytosol] + Sulfate [cytosol]
   Genes: WP_012859583.1 or WP_012860937.1 or WP_012863414.1

25. Thiosulfate transport via ABC system (periplasm), EC 3.6.3.25
   ATP [cytosol] + H2O [cytosol] + Thiosulfate [periplasm] -> ADP [cytosol] + H+ [cytosol] + Phosphate [cytosol] + Thiosulfate [cytosol]
   Genes: WP_012859583.1 or WP_012860937.1 or WP_012863414.1

26. Cadmium (Cd+2) ABC transporter (periplasm), EC 3.6.3.46
   ATP [cytosol] + Cadmium [cytosol] + H2O [cytosol] -> ADP [cytosol] + H+ [cytosol] + Phosphate [cytosol] + Cadmium [periplasm]
   Genes: WP_012862002.1

27. Cadmium (+2) transport in via permease (no H+)
   Cadmium [periplasm] -> Cadmium [cytosol]
   Genes: WP_012862987.1

28. Cadmium (Cd+2) transport out via proton antiport (periplasm)
   Cadmium [cytosol] + H+ [periplasm] -> H+ [cytosol] + Cadmium [periplasm]
   Genes: WP_012861155.1

29. Cobalt (Co+2) ABC transporter (periplasm)
   ATP [cytosol] + Co2+ [cytosol] + H2O [cytosol] -> ADP [cytosol] + H+ [cytosol] + Phosphate [cytosol] + Co2+ [periplasm]
   Genes: WP_012862002.1

30. Cobalt II transport via ABC system periplasm I
   ATP [cytosol] + H2O [cytosol] + Co2+ [periplasm] -> ADP [cytosol] + Co2+ [cytosol] + H+ [cytosol] + Phosphate [cytosol]
   Genes: WP_012860467.1 or WP_012863414.1

31. Cobalt (Co+2) transport out via proton antiport (periplasm)
   Co2+ [cytosol] + H+ [periplasm] -> H+ [cytosol] + Co2+ [periplasm]
   Genes: WP_012861155.1

32. Cobalt transport in via permease (no H+)
   Co2+ [periplasm] -> Co2+ [cytosol]
   Genes: WP_012862987.1

33. Copper (Cu+2) ABC transporter (periplasm), EC 3.6.3.4
   ATP [cytosol] + Cu2+ [cytosol] + H2O [cytosol] -> ADP [cytosol] + H+ [cytosol] + Phosphate [cytosol] + Cu2+ [periplasm]
   Genes: WP_012862002.1

34. Copper transport in via permease (no H+)
   Cu2+ [periplasm] -> Cu2+ [cytosol]
   Genes: WP_012862987.1

35. Manganese (Mn+2) transport out via proton antiport (periplasm)
   Mn2+ [cytosol] + H+ [periplasm] -> H+ [cytosol] + Mn2+ [periplasm]
   Genes: WP_012861155.1

36. Manganese transport in via permease (no H+)
   Mn2+ [periplasm] -> Mn2+ [cytosol]
   Genes: WP_012862987.1

37. Nickle (Ni+2) ABC transporter (periplasm), EC 3.6.3.24
   ATP [cytosol] + H2O [cytosol] + Nickel [cytosol] -> ADP [cytosol] + H+ [cytosol] + Phosphate [cytosol] + Nickel [periplasm]
   Genes: WP_012862002.1

38. Nickel transport via ABC system (uptake, periplasm), EC 3.6.3.24
   ATP [cytosol] + H2O [cytosol] + Nickel [periplasm] -> ADP [cytosol] + H+ [cytosol] + Nickel [cytosol] + Phosphate [cytosol]
   Genes: WP_012860175.1 or WP_012863414.1

39. Nickle (Ni+2) transport out via proton antiport (periplasm)
   Nickel [cytosol] + H+ [periplasm] -> H+ [cytosol] + Nickel [periplasm]
   Genes: WP_012861155.1

40. Zinc (Zn+2) ABC transporter, efflux (periplasm), EC 3.6.3.5
   ATP [cytosol] + H2O [cytosol] + Zinc [cytosol] -> ADP [cytosol] + H+ [cytosol] + Phosphate [cytosol] + Zinc [periplasm]
   Genes: WP_012862001.1 or WP_012862002.1

41. Zinc transport in via permease (no H+)
   Zinc [periplasm] -> Zinc [cytosol]
   Genes: WP_012862987.1

42. Zinc (Zn+2) transport out via proton antiport (periplasm)
   Zinc [cytosol] + H+ [periplasm] -> H+ [cytosol] + Zinc [periplasm]
   Genes: WP_012861155.1

43. Zinc (Zn+2) transport via ABC system (periplasm), EC 3.6.3.5
   ATP [cytosol] + H2O [cytosol] + Zinc [periplasm] -> ADP [cytosol] + H+ [cytosol] + Phosphate [cytosol] + Zinc [cytosol]
   Genes: WP_012863219.1 and WP_012863220.1 and WP_012863221.1

Genes: WP_012862002.1, WP_012861155.1, WP_012862987.1, WP_012860017.1, WP_012861636.1, WP_012860467.1, WP_012863414.1, WP_012862608.1, WP_012861286.1, WP_012861473.1, WP_012859732.1, WP_012862517.1, WP_012860175.1, WP_012861369.1, WP_012862011.1, WP_012859583.1, WP_012860623.1, WP_012860937.1, WP_012862588.1, WP_012859774.1, WP_012861578.1, WP_012863487.1, WP_012860112.1, WP_012862001.1, WP_012863219.1, WP_012863220.1, WP_012863221.1